Organism: Bos taurus
Category: Metabolic

Reactions and transport
1. NADH + Dihydroxyacetone phosphate + Hydrogen Ion => NAD + Glycerol 3-phosphate; enzyme: Glycerol-3-phosphate dehydrogenase [NAD(+)], cytoplasmic (GPD1)
2. Eicosanoyl-CoA + Glycerol 3-phosphate => Coenzyme A + LPA(20:0/0:0); enzyme: Dihydroxyacetone phosphate acyltransferase (GNPAT)
3. Transport: LPA(20:0/0:0) [Mitochondrial Outer Membrane] => LPA(20:0/0:0) [Endoplasmic Reticulum Membrane]
4. LPA(20:0/0:0) + Heneicosanoyl-CoA => Coenzyme A + PA(20:0/21:0); enzyme: 1-acyl-sn-glycerol-3-phosphate acyltransferase alpha (AGPAT1)
5. Water + PA(20:0/21:0) => DG(20:0/21:0/0:0) + Phosphate; enzyme: Lipin 1 (LPIN1)
6. Anteisoheneicosanoyl-CoA + DG(20:0/21:0/0:0) => Coenzyme A + TG(20:0/21:0/a-21:0); enzyme: Diacylglycerol O-acyltransferase 1 (DGAT1)

Linked pathways
Glycolysis via Dihydroxyacetone phosphate

Proteins
Glycerol-3-phosphate dehydrogenase [NAD(+)], cytoplasmic (GPD1, Q5EA88); Dihydroxyacetone phosphate acyltransferase (GNPAT, A4IF87); Lipin 1 (LPIN1, E1BPE8); Diacylglycerol O-acyltransferase 1 (DGAT1, Q8MK44); 1-acyl-sn-glycerol-3-phosphate acyltransferase alpha (AGPAT1, Q95JH2)

Metabolites
Anteisoheneicosanoyl-CoA; Coenzyme A; DG(20:0/21:0/0:0); Dihydroxyacetone phosphate; Eicosanoyl-CoA; Glycerol 3-phosphate; Heneicosanoyl-CoA; Hydrogen Ion; LPA(20:0/0:0); NAD; NADH; PA(20:0/21:0); Phosphate; TG(20:0/21:0/a-21:0); Water

Summary
A triglyceride (TG, triacylglycerol, TAG, or triacylglyceride) is an ester derived from glycerol and three fatty acids. Triglycerides are the main constituents of body fat in humans and other animals, as well as vegetable fat. They are also present in the blood to enable the bidirectional transference of adipose fat and blood glucose from the liver, and are a major component of human skin oils (Wikipedia). De novo biosynthesis of triglycerides is also known as the phosphatidic acid pathway, and it is mainly associated with the liver and adipose tissue. All membrane-localized enzymes are coloured dark green in the image. First, dihydroxyacetone phosphate (or glycerone phosphate) from glycolysis is used by the cytosolic enzyme glycerol-3-phosphate dehydrogenase [NAD(+)] to synthesize sn-glycerol 3-phosphate. Second, the mitochondrial outer membrane enzyme glycerol-3-phosphate acyltransferase esterifies an acyl-group to the sn-1 position of sn-glycerol 3-phosphate to form 1-acyl-sn-glycerol 3-phosphate (lysophosphatidic acid or LPA). The next three steps are localized to the endoplasmic reticulum membrane. The enzyme 1-acyl-sn-glycerol-3-phosphate acyltransferase converts LPA into phosphatidic acid (1,2-diacyl-sn-glycerol 3-phosphate) by esterifying an acyl-group to the sn-2 position of the glycerol backbone. Next, magnesium-dependent phosphatidate phosphatase catalyzes the conversion of phosphatidic acid into diacylglycerol. Last, the enzyme diacylglycerol O-acyltransferase synthesizes triacylglycerol from diacylglycerol and a fatty acyl-CoA.

Pathway: De Novo Triacylglycerol Biosynthesis TG(20:0/21:0/a-21:0) (SMP0109234, PW110277)